A KEGG organism pathway
Organism: Burkholderia multivorans ATCC BAA-247 (Prokaryotes > Bacteria > Betaproteobacteria > Burkholderia)
Derived from the reference map by orthology, which does not show that the pathway is active here.

[Reaction sequence 1]
1. Nitrate => Nitrite. Nitrite + Acceptor + H2O <=> Nitrate + Reduced acceptor (R00798, EC 1.7.99.-). Catalysed by nitrate reductase / nitrite oxidoreductase, alpha subunit: NP80_5447; nitrate reductase / nitrite oxidoreductase, beta subunit: narH (NP80_5448); nitrate reductase gamma subunit: narI (NP80_5450). Alternatively: Nitrate + Hydroquinone <=> Nitrite + Quinone + H2O (R09497, EC 1.7.5.1). Catalysed by nitrate reductase / nitrite oxidoreductase, alpha subunit: NP80_5447; nitrate reductase / nitrite oxidoreductase, beta subunit: narH; nitrate reductase gamma subunit: narI.
2. Nitrite => Ammonia. Ammonia + 3 NAD+ + 2 H2O <=> Nitrite + 3 NADH + 3 H+ (R00787, EC 1.7.1.15). Catalysed by nitrite reductase (NADH) large subunit: nirB (NP80_4468); nitrite reductase (NADH) small subunit: nirD (NP80_4467).

Name of this pathway: Nitrogen cycle - Burkholderia multivorans ATCC BAA-247
KEGG pathway bmul01310
Class: Pathway map

[Modules complete in this genome]
Dissimilatory nitrate reduction, nitrate => ammonia (M00530)
